Glycerophospholipid metabolism in Borrelia garinii BgVir
Subsystem of Path2Models BMID000000142324, a genome-scale metabolic model of Borrelia garinii BgVir. It holds 8 reactions and 7 genes.
The model assigns no subsystems; reactions are grouped by the KEGG pathway of their KEGG reaction, so a group may be only a fragment of its pathway. Arrows are two-way because the pipeline did not curate directions.

reaction | equation | compartment | EC | gene rule | PMID
MNXR26340_i: CDP-diacylglycerol:choline O-phosphatidyltransferase | H(+) + a 1,2-diacyl-sn-glycero-3-phosphocholine + CMP <=> a CDP-diacylglycerol + choline | intracellular | 2.7.8.24 | pcsA [KK9_0253] | -
MNXR5890_i: CTP:phosphatidate cytidyltransferase | H(+) + diphosphate(3-) + a CDP-diacylglycerol <=> H(+) + a 1,2-diacylglycerol-3-phosphate + CTP(3-) | intracellular | 2.7.7.41 | KK9_RS00580 [KK9_0118] | -
MNXR7806_i: acyl-CoA:1-acyl-sn-glycerol-3-phosphate 2-O-acyltransferase | a 1,2-diacylglycerol-3-phosphate + CoA <=> 1-acyl-sn-glycerol 3-phosphate + acyl-CoA | intracellular | 2.3.1.51 | KK9_RS00185 [KK9_0037] | -
MNXR6027_i: acyl-CoA:sn-glycerol-3-phosphate 1-O-acyltransferase | CoA + 1-acyl-sn-glycerol 3-phosphate <=> acyl-CoA + sn-glycerol 3-phosphate(2-) | intracellular | 2.3.1.15 | KK9_RS01585 [KK9_0331] | -
MNXR2438_i: sn-Glycerol-3-phosphate:NAD+ 2-oxidoreductase | H(+) + NADH(2-) + glycerone phosphate <=> sn-glycerol 3-phosphate(2-) + NAD(+) | intracellular | 1.1.1.261, 1.1.1.8, 1.1.1.94 | KK9_RS01775 [KK9_0372] | -
MNXR2439_i: sn-Glycerol-3-phosphate:NADP+ 2-oxidoreductase | H(+) + NADPH + glycerone phosphate <=> NADP(+) + sn-glycerol 3-phosphate(2-) | intracellular | 1.1.1.261, 1.1.1.94 | KK9_RS01775 [KK9_0372] | -
MNXR55514_i: sn-Glycerol-3-phosphate:(acceptor) 2-oxidoreductase | H(+) + sn-glycerol 3-phosphate(2-) + FAD <=> H(+) + FADH2 + glycerone phosphate | intracellular | 1.1.5.3, 1.1.99.5 | KK9_RS01175 [KK9_0247] | -
MNXR1099_i: CDP-diacylglycerol:sn-glycerol-3-phosphate 3-phosphatidyltransferase | H(+) + CMP + 3-(3-sn-phosphatidyl)-sn-glycerol 1-phosphate <=> a CDP-diacylglycerol + sn-glycerol 3-phosphate(2-) | intracellular | 2.7.8.5 | pgsA [KK9_0755] | -